One subsystem of Cyanothece_SEED_model (vivarium-collective/cdFBA), a genome-scale metabolic model of an organism or community that the file does not name: 4 reactions and 5 genes.
The model file names no subsystems; reactions are grouped by the subsystem or pathway that their identifiers have in BiGG, VMH, KEGG or MetaCyc, so a group may be only a fragment of its pathway.

reaction | equation | compartment | EC | gene rule | PMID
S-(hydroxymethyl)glutathione dehydrogenase | NAD + S-(Hydroxymethyl)glutathione <=> NADH + H+ + S-Formylglutathione | cytosol_0 | 1.1.1.284 | fig_FEK30_RS08425 | -
ATP:D-fructose-6-phosphate 1-phosphotransferase | ATP + D-fructose-6-phosphate <=> ADP + D-fructose-1,6-bisphosphate | cytosol_0 | 2.7.1.11 | fig_FEK30_RS04850 | -
D-Fructose-1,6-bisphosphate 1-phosphohydrolase | H2O + D-fructose-1,6-bisphosphate => Phosphate + D-fructose-6-phosphate + H+ | cytosol_0 | 3.1.3.11 | fig_FEK30_RS05700 or fig_FEK30_RS10690 | -
D fructose 1 6 bisphosphate D glyceraldehyde 3 phosphate lyase glycerone phosphate forming | D-fructose-1,6-bisphosphate <=> Glycerone-phosphate + Glyceraldehyde3-phosphate | cytosol_0 | 4.1.2.13 | fig_FEK30_RS04065 | -

Subsystem: Methane metabolism